Propanoate metabolism in Streptomyces coelicolor A3(2)
Subsystem of modelS (sulheim/iKS1317), a genome-scale metabolic model of Streptomyces coelicolor A3(2). It holds 10 reactions and 17 genes.
The model file names no subsystems; reactions are grouped by the subsystem or pathway that their identifiers have in BiGG, VMH, KEGG or MetaCyc, so a group may be only a fragment of its pathway.

reaction | equation | compartment | EC | gene rule | PMID
acetyl-CoA synthase (propionate) | ATP + Coenzyme A + Propionate (n-C3:0) → AMP + Propanoyl-CoA + Diphosphate | cytoplasm | 6.2.1.1 | SCO3563 | -
propionyl-CoA carboxylase | ATP + Bicarbonate + Propanoyl-CoA → ADP + H+ + (S)-Methylmalonyl-CoA + Phosphate | cytoplasm | 6.4.1.3 | (SCO2776 and SCO2777) or (SCD10.12 and SCD10.13) or ((SCO4921 or SCO6271) and (SCK13.17c and SCO4926)) | -
acetyl-CoA synthetase | ATP + Propionate (n-C3:0) → Diphosphate + Propinol adenylate | cytoplasm | 6.2.1.1 | SCO3563 or StBAC16H6.18c or SC2G5.16 | -
acetyl-CoA synthetase | Coenzyme A + Propinol adenylate → AMP + Propanoyl-CoA | cytoplasm | 6.2.1.1 | SCO3563 or StBAC16H6.18c or SC2G5.16 | -
enoyl-CoA hydratase | H2O + Acryloyl-CoA → 3-Hydroxypropanoyl coenzymeA | cytoplasm | 4.2.1.17 | SCF41.23 or SCK13.22 or SCO6948 or StBAC16H6.14 or SCD10.16 | -
unknown enzyme | 3-Hydroxypropanoyl coenzymeA + Nicotinamide adenine dinucleotide phosphate → 3-oxopropionyl-CoA + H+ + Nicotinamide adenine dinucleotide phosphate - reduced | cytoplasm | 1.1.1.- | - | -
unknown enzyme | 3-oxopropionyl-CoA + H2O + Nicotinamide adenine dinucleotide phosphate → 2 H+ + Malonyl-CoA + Nicotinamide adenine dinucleotide phosphate - reduced | cytoplasm | - | - | -
methylmalonate-semialdehyde dehydrogenase (methymalonate semialdehyde, non-decarboxylating) | Coenzyme A + (S)-Methylmalonate semialdehyde + Nicotinamide adenine dinucleotide → H+ + (R)-Methylmalonyl-CoA + Nicotinamide adenine dinucleotide - reduced | cytoplasm | 1.2.1.18 | SCO2726 | -
methylmalonate-semialdehyde dehydrogenase (methymalonate semialdehyde) | Coenzyme A + (S)-Methylmalonate semialdehyde + Nicotinamide adenine dinucleotide → CO2 + Nicotinamide adenine dinucleotide - reduced + Propanoyl-CoA | cytoplasm | 1.2.1.27 | SCO2726 | -
phosphate acetyltransferase | 2-Oxobutanoate + H+ + O2 + Phosphate → CO2 + Hydrogen peroxide + Propanoyl phosphate | cytoplasm | - | - | -

Genes: SCO3563, StBAC16H6.18c, SC2G5.16, SCF41.23, SCK13.22, SCO6948, StBAC16H6.14, SCD10.16, SCO2726, SCO2776, SCO2777, SCD10.12, SCD10.13, SCO4921, SCO6271, SCK13.17c, SCO4926